Nitrogen metabolism in Escherichia coli KTE54
Subsystem of AGORA2 Escherichia coli KTE54, a genome-scale metabolic model of Escherichia coli KTE54, version 2.01. It holds 7 reactions and 6 genes.

- Cyanate + Water → Carbamate in the cytosol. carbamate hydro-lyase (EC 4.2.1.104), encoded by WP_000616247.1 or A1SG_RS13880. MetaNetX MNXR17227.
- Carbamate + 2 proton ⇌ Carbon dioxide + Ammonium in the cytosol. carbamate hydro-lyase (EC 4.2.1.104), encoded by WP_000616247.1 or A1SG_RS13880. MetaNetX MNXR81877.
- Cyanate + proton + Bicarbonate ⇌ Carbamate + Carbon dioxide in the cytosol. Cyanate C-N-lyase, encoded by WP_000616247.1 or A1SG_RS13880.
- Water + Nicotinamide adenine dinucleotide + Ammonium ⇌ 2 proton + Hydroxylamine + Nicotinamide adenine dinucleotide - reduced in the cytosol. NADH:hydroxylamine oxidoreductase, encoded by WP_000458817.1 or A1SG_RS11195.
- Nicotinamide adenine dinucleotide - reduced + 2 Nitric oxide + 2 O2 → proton + Nicotinamide adenine dinucleotide + 2 Nitrate in the cytosol. nitric oxide dioxygenase (EC 1.14.12.17), encoded by 1182661.3.3799_88.peg. MetaNetX MNXR3849.
- Nicotinamide adenine dinucleotide phosphate - reduced + 2 Nitric oxide + 2 O2 → proton + Nicotinamide adenine dinucleotide phosphate + 2 Nitrate in the cytosol. nitric oxide dioxygenase (EC 1.14.12.17), encoded by 1182661.3.3799_88.peg. MetaNetX MNXR3850.
- Water + 2 proton + (-)-Ureidoglycolate → Carbon dioxide + glyoxylate + 2 Ammonium in the cytosol. Ureidoglycolate hydrolase (EC 3.5.3.19), encoded by A1SG_RS13090. MetaNetX MNXR84388.

Genes: WP_000616247.1, A1SG_RS13880, WP_000458817.1, A1SG_RS11195, 1182661.3.3799_88.peg, A1SG_RS13090